A KEGG organism pathway
Organism: Bradyrhizobium sp. RDM4 (Prokaryotes > Bacteria > Alphaproteobacteria > Bradyrhizobium)
Derived from the reference map by orthology, which does not show that the pathway is active here.
Only part of this genome's gene assignments is listed here.

## Reactions
  D-Xylulose <=> D-Xylulose 5-phosphate. ATP + D-Xylulose <=> ADP + D-Xylulose 5-phosphate (R01639, EC 2.7.1.17). Catalysed by xylulokinase: xylB (ACKN7S_11040), xylB (ACKN7S_24365).

Name of this pathway: Pentose and glucuronate interconversions - Bradyrhizobium sp. RDM4
KEGG pathway brar00040
Class: Metabolism > Carbohydrate metabolism
